Fatty acid elongation in Yarrowia lipolytica
Subsystem of Genome-scale model of Yarrowia lipolytica W29 (yhong075-sketch/iyali26_gem), a genome-scale metabolic model of Yarrowia lipolytica. It holds 34 reactions and 6 genes.

1. fatty-acid--CoA ligase (decanoate) (R297), EC 6.2.1.3, 6.2.1.2
   CoA + ATP + decanoate -> decanoyl-CoA + AMP + diphosphate  (peroxisome)
   Genes: YALI1_E19172g [YALI1E19172g]
   Rhea 33627, 33628; MetaNetX MNXR190996

2. fatty-acid--CoA ligase (dodecanoate) (R298)
   CoA + ATP + laurate -> lauroyl-CoA + AMP + diphosphate  (peroxisome)
   Genes: YALI1_E19172g [YALI1E19172g]

3. fatty-acid--CoA ligase (hexadecanoate) (R299), EC 6.2.1.3
   CoA + ATP + palmitate -> palmitoyl-CoA + AMP + diphosphate  (peroxisome)
   Genes: YALI1_E19172g [YALI1E19172g]
   Rhea 30751, 30752; KEGG R01280; MetaNetX MNXR191008

4. fatty-acid--CoA ligase (octanoate) (R300), EC 6.2.1.3, 6.2.1.2, 6.2.1.1
   CoA + ATP + octanoate -> octanoyl-CoA + AMP + diphosphate  (peroxisome)
   Genes: YALI1_E19172g [YALI1E19172g]
   Rhea 33631, 33632; MetaNetX MNXR191037

5. fatty-acid--CoA ligase (tetradecanoate) (R301), EC 6.2.1.3, 6.2.1.-
   CoA + ATP + myristate -> myristoyl-CoA + AMP + diphosphate  (peroxisome)
   Genes: YALI1_E19172g [YALI1E19172g]
   Rhea 33619, 33620; MetaNetX MNXR191004

6. elongase I (3-oxotetradecanoyl-CoA) (R1406), EC 2.3.1.199, 2.3.1.-
   lauroyl-CoA + malonyl-CoA -> CoA + CO2 + 3-oxotetradecanoyl-CoA  (endosomal membrane)
   Genes: YALI1_B26350g [YALI1B26350g]
   Rhea 60140, 60141; MetaNetX MNXR122920

7. B-ketoacyl-CoA reductase ((S)-3-hydroxytetradecanoyl-CoA) (R1413), EC 1.1.1.330
   H+_p+1 + 3-oxotetradecanoyl-CoA + NADPH -> NADP(+)_C21H28N7O17P3 + (S)-3-hydroxytetradecanoyl-CoA  (endosomal membrane)
   Genes: COBRAProtein882 [YALI1A06453g]

8. B-hydroxyacyl-CoA dehydratase (trans-tetradec-2-enoyl-CoA) (R1420), EC 4.2.1.74, 4.2.1.134
   (S)-3-hydroxytetradecanoyl-CoA <-> H2O + trans-tetradec-2-enoyl-CoA + 4 H+_p+1  (endosomal membrane)
   Genes: YALI1_F15781g [YALI1F15781g]
   MetaNetX MNXR163119

9. trans-2-enoyl-CoA reductase (n-C14:0CoA) (R1427), EC 1.3.1.93
   5 H+_p+1 + NADPH + trans-tetradec-2-enoyl-CoA -> myristoyl-CoA + NADP(+)_C21H28N7O17P3  (endosomal membrane)
   Genes: YALI1_A05116g [YALI1A05116g]

10. elongase I (3-oxopalmitoyl-CoA) (R1407), EC 2.3.1.199, 2.3.1.-
   malonyl-CoA + myristoyl-CoA -> 4 H+_p+1 + CoA + CO2 + 3-oxopalmitoyl-CoA  (endosomal membrane)
   Genes: YALI1_B26350g [YALI1B26350g]

11. B-ketoacyl-CoA reductase ((S)-3-hydroxypalmitoyl-CoA) (R1414), EC 1.1.1.330
   5 H+_p+1 + 3-oxopalmitoyl-CoA + NADPH -> NADP(+)_C21H28N7O17P3 + (S)-3-hydroxypalmitoyl-CoA  (endosomal membrane)
   Genes: COBRAProtein882 [YALI1A06453g]

12. B-hydroxyacyl-CoA dehydratase (trans-hexadec-2-enoyl-CoA) (R1421), EC 4.2.1.74, 4.2.1.134
   (S)-3-hydroxypalmitoyl-CoA <-> H2O + trans-hexadec-2-enoyl-CoA  (endosomal membrane)
   Genes: YALI1_F15781g [YALI1F15781g]

13. trans-2-enoyl-CoA reductase (n-C16:0CoA) (R1428), EC 1.3.1.93
   H+_p+1 + NADPH + trans-hexadec-2-enoyl-CoA -> palmitoyl-CoA + NADP(+)_C21H28N7O17P3  (endosomal membrane)
   Genes: YALI1_A05116g [YALI1A05116g]

14. elongase II (3-oxooctadecanoyl-CoA) (R1408), EC 2.3.1.199, 2.3.1.-
   malonyl-CoA + palmitoyl-CoA -> CoA + CO2 + 3-oxooctadecanoyl-CoA  (endosomal membrane)
   Genes: YALI1_B26350g [YALI1B26350g]
   Rhea 35315, 35316; KEGG R07758; MetaNetX MNXR190458

15. B-ketoacyl-CoA reductase (3-hydroxyoctadecanoyl-CoA) (R1415), EC 1.1.1.330
   H+_p+1 + 3-oxooctadecanoyl-CoA + NADPH -> NADP(+)_C21H28N7O17P3 + 3-hydroxyoctadecanoyl-CoA  (endosomal membrane)
   Genes: COBRAProtein882 [YALI1A06453g]
   Rhea 35299, 35300; KEGG R07759; MetaNetX MNXR198511

16. B-hydroxyacyl-CoA dehydratase (trans-octadec-2-enoyl-CoA) (R1422), EC 4.2.1.74, 4.2.1.134
   3-hydroxyoctadecanoyl-CoA <-> H2O + trans-octadec-2-enoyl-CoA  (endosomal membrane)
   Genes: YALI1_F15781g [YALI1F15781g]
   Rhea 35347, 35348; KEGG R07760; MetaNetX MNXR198513

17. trans-2-enoyl-CoA reductase (n-C18:0CoA) (R1429), EC 1.3.1.93
   H+_p+1 + NADPH + trans-octadec-2-enoyl-CoA -> stearoyl-CoA + NADP(+)_C21H28N7O17P3  (endosomal membrane)
   Genes: YALI1_A05116g [YALI1A05116g]

18. elongase II or III (3-oxoicosanoyl-CoA) (R1409), EC 2.3.1.199, 2.3.1.-
   malonyl-CoA + stearoyl-CoA -> CoA + CO2 + 3-oxoicosanoyl-CoA  (endosomal membrane)
   Genes: YALI1_B26350g [YALI1B26350g]

19. B-ketoacyl-CoA reductase (3-hydroxyicosanoyl-CoA) (R1416), EC 1.1.1.330
   H+_p+1 + 3-oxoicosanoyl-CoA + NADPH -> NADP(+)_C21H28N7O17P3 + 3-hydroxyicosanoyl-CoA  (endosomal membrane)
   Genes: COBRAProtein882 [YALI1A06453g]

20. B-hydroxyacyl-CoA dehydratase (trans-icos-2-enoyl-CoA) (R1423), EC 4.2.1.74, 4.2.1.134
   3-hydroxyicosanoyl-CoA <-> H2O + trans-icos-2-enoyl-CoA  (endosomal membrane)
   Genes: YALI1_F15781g [YALI1F15781g]

21. trans-2-enoyl-CoA reductase (n-C20:0CoA) (R1430), EC 1.3.1.93
   H+_p+1 + NADPH + trans-icos-2-enoyl-CoA -> icosanoyl-CoA + NADP(+)_C21H28N7O17P3  (endosomal membrane)
   Genes: YALI1_A05116g [YALI1A05116g]

22. elongase II or III (3-oxodocosanoyl-CoA) (R1410), EC 2.3.1.199, 2.3.1.-
   H+_p+1 + malonyl-CoA + icosanoyl-CoA -> CoA + CO2 + 3-oxodocosanoyl-CoA  (endosomal membrane)
   Genes: YALI1_B26350g [YALI1B26350g]
   Rhea 35327, 35328; MetaNetX MNXR188750

23. B-ketoacyl-CoA reductase (3-hydroxydocosanoyl-CoA) (R1417), EC 1.1.1.330
   H+_p+1 + 3-oxodocosanoyl-CoA + NADPH -> NADP(+)_C21H28N7O17P3 + 3-hydroxydocosanoyl-CoA  (endosomal membrane)
   Genes: COBRAProtein882 [YALI1A06453g]
   MetaNetX MNXR153981

24. B-hydroxyacyl-CoA dehydratase (trans-docos-2-enoyl-CoA) (R1424), EC 4.2.1.74, 4.2.1.134
   3-hydroxydocosanoyl-CoA <-> H2O + trans-docos-2-enoyl-CoA  (endosomal membrane)
   Genes: YALI1_F15781g [YALI1F15781g]

25. trans-2-enoyl-CoA reductase (n-C22:0CoA) (R1431), EC 1.3.1.93
   H+_p+1 + NADPH + trans-docos-2-enoyl-CoA -> docosanoyl-CoA + NADP(+)_C21H28N7O17P3  (endosomal membrane)
   Genes: YALI1_A05116g [YALI1A05116g]
   MetaNetX MNXR156042

26. elongase II or III (3-oxotetracosanoyl-CoA) (R1411), EC 2.3.1.199, 2.3.1.-
   malonyl-CoA + docosanoyl-CoA -> CoA + CO2 + 3-oxotetracosanoyl-CoA  (endosomal membrane)
   Genes: YALI1_B26350g [YALI1B26350g]
   Rhea 36507, 36508; MetaNetX MNXR146266

27. B-ketoacyl-CoA reductase (3-hydroxytetracosanoyl-CoA) (R1418), EC 1.1.1.330
   H+_p+1 + 3-oxotetracosanoyl-CoA + NADPH -> NADP(+)_C21H28N7O17P3 + 3-hydroxytetracosanoyl-CoA  (endosomal membrane)
   Genes: COBRAProtein882 [YALI1A06453g]
   MetaNetX MNXR153982

28. B-hydroxyacyl-CoA dehydratase (trans-tetracos-2-enoyl-CoA) (R1425), EC 4.2.1.74, 4.2.1.134
   3-hydroxytetracosanoyl-CoA <-> H2O + trans-tetracos-2-enoyl-CoA  (endosomal membrane)
   Genes: YALI1_F15781g [YALI1F15781g]

29. trans-2-enoyl-CoA reductase (n-C24:0CoA) (R1432), EC 1.3.1.93
   H+_p+1 + NADPH + trans-tetracos-2-enoyl-CoA -> tetracosanoyl-CoA + NADP(+)_C21H28N7O17P3  (endosomal membrane)
   Genes: YALI1_A05116g [YALI1A05116g]
   Rhea 39203, 39204; MetaNetX MNXR103461

30. elongase III (3-oxohexacosanoyl-CoA) (R1412), EC 2.3.1.199, 2.3.1.-
   malonyl-CoA + tetracosanoyl-CoA -> CoA + CO2 + 3-oxohexacosanoyl-CoA  (endosomal membrane)
   Genes: YALI1_B26350g [YALI1B26350g]
   Rhea 36515, 36516; MetaNetX MNXR189283

31. B-ketoacyl-CoA reductase ((S)-3-hydroxyhexacosanoyl-CoA) (R1419), EC 1.1.1.330
   H+_p+1 + 3-oxohexacosanoyl-CoA + NADPH -> NADP(+)_C21H28N7O17P3 + (S)-3-hydroxyhexacosanoyl-CoA  (endosomal membrane)
   Genes: COBRAProtein882 [YALI1A06453g]
   Rhea 39207, 39208; MetaNetX MNXR189285

32. B-hydroxyacyl-CoA dehydratase (trans-hexacos-2-enoyl-CoA) (R1426), EC 4.2.1.74, 4.2.1.134
   (S)-3-hydroxyhexacosanoyl-CoA <-> H2O + trans-hexacos-2-enoyl-CoA  (endosomal membrane)
   Genes: YALI1_F15781g [YALI1F15781g]
   MetaNetX MNXR153429

33. trans-2-enoyl-CoA reductase (n-C26:0CoA) (R1433), EC 1.3.1.93
   H+_p+1 + NADPH + trans-hexacos-2-enoyl-CoA -> NADP(+)_C21H28N7O17P3 + hexacosanoyl-CoA  (endosomal membrane)
   Genes: YALI1_A05116g [YALI1A05116g]

34. oleoyl-CoA desaturase (n-C18:1CoA - n-C18:2CoA), ER membrane (R1869), EC 1.14.19.1
   oleoyl-CoA + oxygen + NADH -> 2 H2O + NAD + linoleoyl-CoA  (endosomal membrane)
   Genes: YALI1_C07638g [YALI1C07638g]
   MetaNetX MNXR131588